Hyphomicrobium-nitrativorans (paromita98/RECONSTRUCTION-OF-GENOME-SCALE-METABOLIC-MODEL): bile acids 3-O-epimerization
Organism: Hyphomicrobium nitrativorans
10 reactions.

1. 3alpha-Hydroxy-5beta-cholanate:NAD+ oxidoreductase, EC 1.1.1.52
   NAD + Lithocholate <-> H+ + NADH + 3-Oxo-5beta-cholanate  (cytosol)
   KEGG R04139; MetaNetX MNXR108682

2. 3beta-hydroxycholanate 3-dehydrogenase (NAD+) forming isoLCA, EC 1.1.1.391
   NAD + Isolithocholate <-> H+ + NADH + 3-Oxo-5beta-cholanate  (cytosol)

3. 3beta-hydroxycholanate 3-dehydrogenase (NADP+) forming isoLCA, EC 1.1.1.393
   NADP + Isolithocholate <-> H+ + NADPH + 3-Oxo-5beta-cholanate  (cytosol)

4. 3,7,12-trioxo-5beta-cholanate dehydrogenase, EC 1.1.1.52
   NAD + Cholate <-> H+ + NADH + (5beta,7alpha,12alpha)-7,12-dihydroxy-3-oxocholan-24-oate  (cytosol)

5. 3beta-hydroxysteroid dehydrogenase, EC 1.1.1.391
   H+ + NADH + (5beta,7alpha,12alpha)-7,12-dihydroxy-3-oxocholan-24-oate <-> NAD + (3beta,5beta,7alpha,12alpha)-3,7,12-trihydroxycholan-24-oate  (cytosol)

6. 3beta-hydroxycholanate 3-dehydrogenase (NAD+) forming isoDCA
   NAD + 3beta,12alpha-dihydroxy-5beta-cholan-24-oate <-> H+ + NADH + (5beta,12alpha)-12-hydroxy-3-oxocholan-24-oate  (cytosol)

7. 3alpha-hydroxycholanate dehydrogenase (NAD+) utilizing DCA, EC 1.1.1.52
   NAD + Deoxycholate <-> H+ + NADH + (5beta,12alpha)-12-hydroxy-3-oxocholan-24-oate  (cytosol)

8. 3beta-hydroxycholanate 3-dehydrogenase (NADP+) forming isoDCA, EC 1.1.1.393
   NADP + 3beta,12alpha-dihydroxy-5beta-cholan-24-oate <-> H+ + NADPH + (5beta,12alpha)-12-hydroxy-3-oxocholan-24-oate  (cytosol)

9. 3-alpha hydroxysteroid dehydrogenase, NAD+ dependent, EC 1.1.1.52
   NAD [cytosol] + Cholate [extracellular space] <-> H+ [cytosol] + NADH [cytosol] + (5beta,7alpha,12alpha)-7,12-dihydroxy-3-oxocholan-24-oate [extracellular space]

10. 3-beta hydroxysteroid dehydrogenase, NAD+ dependent, EC 1.1.1.391
   H+ [cytosol] + NADH [cytosol] + (5beta,7alpha,12alpha)-7,12-dihydroxy-3-oxocholan-24-oate [extracellular space] <-> NAD [cytosol] + (3beta,5beta,7alpha,12alpha)-3,7,12-trihydroxycholan-24-oate [extracellular space]